One subsystem of m9-EX_fru_e:1.32Context_Model (extrevaro/e-merlin), a genome-scale metabolic model of Pseudomonas putida KT2440: 9 reactions and 3 genes.
The model file names no subsystems; reactions are grouped by the subsystem or pathway that their identifiers have in BiGG, VMH, KEGG or MetaCyc, so a group may be only a fragment of its pathway.

reaction | equation | compartment | EC | gene rule | PMID
TRNA guanosine34 transglycosylase  trnahis | 7-aminomethyl-7-deazaguanine + TRNA(His) => Guanine + L Histidyl tRNA His preQ1 modified | cytosol | - | PP_0833 | -
S adenosylmethioninetRNA ribosyltransferase isomerase  trnahis | S-Adenosyl-L-methionine + L Histidyl tRNA His preQ1 modified => Adenine + 2 H+ + L-Methionine + L Histidyl tRNA His epoxyqueuosine34 | cytosol | - | PP_0832 | -
Epoxyqueuosine reductase  trnahis | H+ + NADH + L Histidyl tRNA His epoxyqueuosine34 => H2O + NAD+ + L Histidyl tRNA His queuosine34 | cytosol | - | PP_4900 | -
TRNA guanosine34 transglycosylase  trnatyr | 7-aminomethyl-7-deazaguanine + TRNA(Tyr) => Guanine + TRNA Tyr preQ1 modified | cytosol | - | PP_0833 | -
S adenosylmethioninetRNA ribosyltransferase isomerase  trnatyr | S-Adenosyl-L-methionine + TRNA Tyr preQ1 modified => Adenine + 2 H+ + L-Methionine + Trnatyr epoxyqueuosine34 | cytosol | - | PP_0832 | -
Epoxyqueuosine reductase  trnatyr | H+ + NADH + Trnatyr epoxyqueuosine34 => H2O + NAD+ + TRNA tyr queuosine34 | cytosol | - | PP_4900 | -
TRNA guanosine34 transglycosylase  trnaasp | 7-aminomethyl-7-deazaguanine + TRNA(Asp) => Guanine + TRNA Asp preQ1 modified | cytosol | - | PP_0833 | -
S adenosylmethioninetRNA ribosyltransferase isomerase  trnaasp | S-Adenosyl-L-methionine + TRNA Asp preQ1 modified => Adenine + 2 H+ + L-Methionine + Trnaasp epoxyqueuosine34 | cytosol | - | PP_0832 | -
Epoxyqueuosine reductase  trnaasp | H+ + NADH + Trnaasp epoxyqueuosine34 => H2O + NAD+ + TRNA asp queuosine34 | cytosol | - | PP_4900 | -

Subsystem: Cofactor and Prosthetic Group Biosynthesis, Queuosine biosynthesis